One subsystem of Path2Models BMID000000141154, a genome-scale metabolic model of Haemophilus parainfluenzae (strain T3T1): 33 reactions and 47 genes.
The model assigns no subsystems; reactions are grouped by the KEGG pathway of their KEGG reaction, so a group may be only a fragment of its pathway. Arrows are two-way because the pipeline did not curate directions.

1. D-fructose-1,6-bisphosphate D-glyceraldehyde-3-phosphate-lyase (glycerone-phosphate-forming), EC 4.1.2.13
   D-fructofuranose 1,6-bisphosphate(4-) <-> D-glyceraldehyde 3-phosphate + glycerone phosphate  (intracellular)
   Genes: PARA_08440 or MetaCyc_GH07_863_MONOMER

2. D-glyceraldehyde-3-phosphate:NAD+ oxidoreductase (phosphorylating), EC 1.2.1.12, 1.2.1.13, 1.2.1.59
   H(+) + NADH(2-) + 3-phosphonato-D-glyceroyl phosphate(4-) <-> D-glyceraldehyde 3-phosphate + NAD(+) + phosphate  (intracellular)
   Genes: PARA_00010 or MetaCyc_GH07_1_MONOMER

3. D-glyceraldehyde-3-phosphate aldose-ketose-isomerase, EC 5.3.1.1
   glycerone phosphate <-> D-glyceraldehyde 3-phosphate  (intracellular)
   Genes: PARA_04930 or MetaCyc_GH07_503_MONOMER

4. D-glyceraldehyde-3-phosphate:NADP+ oxidoreductase (phosphorylating), EC 1.2.1.13, 1.2.1.59
   H(+) + 3-phosphonato-D-glyceroyl phosphate(4-) + NADPH <-> NADP(+) + D-glyceraldehyde 3-phosphate + phosphate  (intracellular)
   Genes: PARA_00010 or MetaCyc_GH07_1_MONOMER

5. enzyme N6-(dihydrolipoyl)lysine:NAD+ oxidoreductase, EC 1.8.1.4
   H(+) + NADH(2-) + Enzyme N6-(lipoyl)lysine <-> dihydrolipoylprotein + NAD(+)  (intracellular)
   Genes: PARA_19360 or PARA_15260 or PARA_15270 or PARA_19370 or PARA_19380

6. acetyl-CoA:enzyme N6-(dihydrolipoyl)lysine S-acetyltransferase, EC 2.3.1.12
   dihydrolipoylprotein + acetyl-CoA(4-) <-> CoA + [Dihydrolipoyllysine-residue acetyltransferase] S-acetyldihydrolipoyllysine  (intracellular)
   Genes: PARA_19370 or PARA_19360 or PARA_19380

7. R03270, EC 1.2.4.1
   H(+) + [Dihydrolipoyllysine-residue acetyltransferase] S-acetyldihydrolipoyllysine + Thiamine diphosphate <-> 2-Hydroxyethyl-ThPP + Enzyme N6-(lipoyl)lysine  (intracellular)
   Genes: PARA_19380 or PARA_19360 or PARA_19370

8. pyruvate:thiamin diphosphate acetaldehydetransferase (decarboxylating), EC 1.2.4.1, 2.2.1.6, 4.1.1.1
   H(+) + H(+) + pyruvate + Thiamine diphosphate <-> CO(2) + 2-Hydroxyethyl-ThPP  (intracellular)
   Genes: PARA_19380 or PARA_05670 or PARA_05680 or PARA_14610 or PARA_14620 or PARA_19360 or PARA_19370

9. ATP:oxaloacetate carboxy-lyase (transphosphorylating;phosphoenolpyruvate-forming), EC 4.1.1.49
   CO(2) + ADP + phosphoenolpyruvate <-> ATP + oxaloacetate  (intracellular)
   Genes: PARA_03730 or PARA_17600 or MetaCyc_GH07_373_MONOMER or MetaCyc_GH07_1806_MONOMER

10. GTP:oxaloacetate carboxy-lyase (adding GTP;phosphoenolpyruvate-forming), EC 4.1.1.32
   H(+) + oxaloacetate + GTP <-> CO(2) + GDP(2-) + phosphoenolpyruvate  (intracellular)
   Genes: PARA_03730 or PARA_17600 or MetaCyc_GH07_373_MONOMER or MetaCyc_GH07_1806_MONOMER

11. pyruvate:ferredoxin 2-oxidoreductase (CoA-acetylating), EC 1.2.7.-, 1.2.7.1
   H(+) + CO(2) + reduced ferredoxin + acetyl-CoA(4-) <-> CoA + oxidized ferredoxin + pyruvate  (intracellular)
   Genes: PARA_03060 or PARA_19360 or PARA_19370 or PARA_19380

12. ATP:pyruvate 2-O-phosphotransferase, EC 2.7.1.40
   pyruvate + ATP <-> H(+) + ADP + phosphoenolpyruvate  (intracellular)
   Genes: PARA_15110 or PARA_02700 or MetaCyc_GH07_1548_MONOMER

13. 2-phospho-D-glycerate hydro-lyase (phosphoenolpyruvate-forming), EC 4.2.1.11
   H2O + phosphoenolpyruvate <-> 2-phospho-D-glycerate  (intracellular)
   Genes: PARA_03210 or MetaCyc_GH07_321_MONOMER

14. 2-Phospho-D-glycerate 2,3-phosphomutase, EC 5.4.2.1, 5.4.2.4
   3-phospho-D-glycerate <-> 2-phospho-D-glycerate  (intracellular)
   Genes: PARA_04760 or PARA_15450 or MetaCyc_GH07_486_MONOMER

15. ITP:oxaloacetate carboxy-lyase (adding ITP; phosphoenolpyruvate-forming), EC 4.1.1.32, 4.1.1.49
   H(+) + CO(2) + phosphoenolpyruvate + IDP <-> ITP(3-) + oxaloacetate  (intracellular)
   Genes: PARA_03730 or PARA_17600

16. ethanol:NAD+ oxidoreductase, EC 1.1.1.1, 1.1.1.6, 1.1.1.71, 1.1.1.78
   H(+) + NADH(2-) + acetaldehyde <-> ethanol + NAD(+)  (intracellular)
   Genes: MetaCyc_GH07_327_MONOMER

17. ATP:D-fructose-6-phosphate 1-phosphotransferase, EC 2.7.1.11
   H(+) + D-fructofuranose 1,6-bisphosphate(4-) + ADP <-> ATP + beta-D-fructofuranose 6-phosphate(2-)  (intracellular)
   Genes: PARA_09800 or PARA_05880 or PARA_18310 or MetaCyc_GH07_1003_MONOMER

18. D-Fructose-1,6-bisphosphate 1-phosphohydrolase, EC 3.1.3.11
   H2O + D-fructofuranose 1,6-bisphosphate(4-) <-> beta-D-fructofuranose 6-phosphate(2-) + phosphate  (intracellular)
   Genes: PARA_05880 or PARA_18310 or PARA_09800 or MetaCyc_GH07_598_MONOMER or MetaCyc_GH07_1878_MONOMER

19. alpha-D-Glucose 6-phosphate ketol-isomerase, EC 5.3.1.9
   beta-D-fructofuranose 6-phosphate(2-) <-> alpha-D-glucose 6-phosphate(2-)  (intracellular)
   Genes: PARA_15140 or MetaCyc_GH07_1551_MONOMER

20. Protein-N(pai)-phosphohistidine:sugar N(pai)-phosphotransferase, EC 2.7.1.69
   2 H(+) + alpha-D-glucose 6-phosphate(2-) + Protein histidine <-> D-glucopyranose + Protein N(pi)-phospho-L-histidine  (intracellular)
   Genes: PARA_11360 or PARA_18910 or PARA_19860

21. Protein-N(pai)-phosphohistidine:sugar N(pai)-phosphotransferase, EC 2.7.1.69
   2 H(+) + arbutin 6-phosphate + Protein histidine <-> hydroquinone O-beta-D-glucopyranoside + Protein N(pi)-phospho-L-histidine  (intracellular)
   Genes: PARA_19860

22. Protein-N(pai)-phosphohistidine:sugar N(pai)-phosphotransferase, EC 2.7.1.69
   2 H(+) + salicin-6-phosphate + Protein histidine <-> salicin + Protein N(pi)-phospho-L-histidine  (intracellular)
   Genes: PARA_19860

23. alpha-D-Glucose 6-phosphate ketol-isomerase, EC 5.1.3.15, 5.3.1.9
   alpha-D-glucose 6-phosphate(2-) <-> beta-D-glucose 6-phosphate(2-)  (intracellular)
   Genes: PARA_15140 or PARA_16840

24. D-glucose-6-phosphate aldose-ketose-isomerase, EC 5.3.1.9
   beta-D-fructofuranose 6-phosphate(2-) <-> beta-D-glucose 6-phosphate(2-)  (intracellular)
   Genes: PARA_15140 or MetaCyc_GH07_1551_MONOMER

25. ATP:beta-D-glucose 6-phosphotransferase, EC 2.7.1.1, 2.7.1.2
   H(+) + beta-D-glucose 6-phosphate(2-) + ADP <-> beta-D-glucose + ATP  (intracellular)

26. D-glucose 1-epimerase, EC 5.1.3.3
   beta-D-glucose <-> alpha-D-glucose  (intracellular)
   Genes: PARA_11210

27. alpha-D-glucose-1-phosphate phosphohydrolase, EC 3.1.3.10
   H2O + alpha-D-glucose 1-phosphate(2-) <-> phosphate + alpha-D-glucose  (intracellular)
   Genes: PARA_02610

28. D-Glucose-1-phosphate:D-glucose-1-phosphate 6-phosphotransferase, EC 2.7.1.41
   alpha-D-glucose 1,6-bisphosphate(4-) + alpha-D-glucose <-> 2 alpha-D-glucose 1-phosphate(2-)  (intracellular)
   Genes: PARA_02610

29. alpha-D-Glucose 1-phosphate 1,6-phosphomutase, EC 5.4.2.10, 5.4.2.2, 5.4.2.5, 5.4.2.6, 5.4.2.8
   alpha-D-glucose 6-phosphate(2-) <-> alpha-D-glucose 1-phosphate(2-)  (intracellular)
   Genes: MetaCyc_GH07_902_MONOMER

30. ADP:D-fructose-6-phosphate 1-phosphotransferase, EC 2.7.1.146
   H(+) + AMP + D-fructofuranose 1,6-bisphosphate(4-) <-> ADP + beta-D-fructofuranose 6-phosphate(2-)  (intracellular)
   Genes: PARA_05880 or PARA_09800 or PARA_18310

31. 3-phospho-D-glycerate 1,2-phosphomutase, EC 5.4.2.1, 5.4.2.4
   H(+) + 2,3-bisphosphonato-D-glycerate(5-) <-> 3-phosphonato-D-glyceroyl phosphate(4-)  (intracellular)
   Genes: MetaCyc_GH07_486_MONOMER

32. ATP:3-phospho-D-glycerate 1-phosphotransferase, EC 2.7.2.3
   3-phosphonato-D-glyceroyl phosphate(4-) + ADP <-> 3-phospho-D-glycerate + ATP  (intracellular)
   Genes: PARA_08450 or MetaCyc_GH07_864_MONOMER

33. Acetate:CoA ligase (AMP-forming), EC 6.2.1.1
   diphosphate(3-) + AMP + acetyl-CoA(4-) <-> CoA + acetate + ATP  (intracellular)
   Genes: MetaCyc_GH07_1766_MONOMER

Subsystem: Glycolysis / Gluconeogenesis